Cardiolipin Biosynthesis CL(10:0/14:1(9Z)/18:0/28:1(9Z)) (PW004630)

Organism: Saccharomyces cerevisiae S288C
Source: YMDB

Reactions of these enzymes among the pathway's metabolites:
1. PA(10:0/14:1(9Z)) + Hydrogen Ion + Cytidine triphosphate => Pyrophosphate + CDP-DG(10:0/14:1(9Z)); enzyme: Phosphatidate cytidylyltransferase (CDS1), Phosphatidate cytidylyltransferase, mitochondrial (TAM41)
2. CDP-DG(10:0/14:1(9Z)) + Glycerol 3-phosphate => PGP(16:0/16:0) + Hydrogen Ion + Cytidine monophosphate; enzyme: CDP-diacylglycerol--glycerol-3-phosphate 3-phosphatidyltransferase (PGS1)
3. PGP(16:0/16:0) + water => phosphate + PG(16:0/16:0); enzyme: Phosphatidylglycerophosphatase GEP4, mitochondrial (GEP4)
4. PG(16:0/16:0) + CDP-DG(18:0/28:1(9Z)) => Cytidine monophosphate + Hydrogen Ion + CL(10:0/14:1(9Z)/18:0/28:1(9Z)); enzyme: Cardiolipin synthase (CRD1)
5. CL(10:0/14:1(9Z)/18:0/28:1(9Z)) => 1-MLCL(0:0/10:0/14:1(9Z)/18:0); enzyme: Cld1p (N1P9W4)
6. 2-MLCL(10:0/14:1(9Z)/18:0/0:0) => CL(10:0/14:1(9Z)/18:0/28:1(9Z)); enzyme: Taz1p (N1NWI7)

Proteins:
Probable 1-acyl-sn-glycerol-3-phosphate acyltransferase (SLC1, YDL052C, P33333); Glycerol-3-phosphate O-acyltransferase 1 (GPT1, YBL011W, P32784); Glycerol-3-phosphate O-acyltransferase 2 (GPT2, YKR067W, P36148); Lysophospholipid acyltransferase (ALE1, YOR175C, Q08548); CDP-diacylglycerol--glycerol-3-phosphate 3-phosphatidyltransferase (PGS1, YCL004W, P25578); Phosphatidate cytidylyltransferase (CDS1, YBR029C, P38221); Cardiolipin synthase (CRD1, YDL142C, Q07560); Lipase 5 (TGL5, YOR081C, Q12043); Lipase 4 (TGL4, YKR089C, P36165); Phosphatidylglycerophosphatase GEP4, mitochondrial (GEP4, YHR100C, P38812); Taz1p (N1NWI7); Cld1p (N1P9W4); Mitochondrial distribution and morphology protein 35 (MDM35, YKL053C-A, O60200); Mitochondrial distribution and morphology protein 10 (MDM10, YAL010C, P18409); Maintenance of mitochondrial morphology protein 1 (MMM1, YLL006W, P41800); Mitochondrial distribution and morphology protein 34 (MDM34, YGL219C, P53083); Phosphatidate cytidylyltransferase, mitochondrial (TAM41, YGR046W, P53230); Protein UPS1, mitochondrial (UPS1, YLR193C, Q05776); Lysophosphatidic acid:oleoyl-CoA acyltransferase 1 (LOA1, YPR139C, Q06508); Mitochondrial distribution and morphology protein 12 (MDM12, YOL009C, Q92328)

Metabolites:
Coenzyme A; Glycerol 3-phosphate; Pyrophosphate; LPA(16:0/0:0); Cytidine triphosphate; Palmityl-CoA; Dihydroxyacetone phosphate; Cytidine monophosphate; NADPH; NADP; hexadec-2-enoyl-CoA; palmitoyl-CoA; hydron; water; phosphate; PA(16:0/16:1(9Z)); CL(10:0/14:1(9Z)/18:0/28:1(9Z)); 1-MLCL(0:0/10:0/14:1(9Z)/18:0); 2-MLCL(10:0/14:1(9Z)/18:0/0:0); CDP-DG(10:0/14:1(9Z)); CDP-DG(18:0/28:1(9Z)); PA(10:0/14:1(9Z)); PGP(16:0/16:0); PG(16:0/16:0); Glycerone phosphate